One subsystem of KBase model GCF_000024725.1, a genome-scale metabolic model of Nitrosococcus halophilus Nc 4: 32 reactions and 27 genes.
The model file names no subsystems; reactions are grouped by the subsystem or pathway that their identifiers have in BiGG, VMH, KEGG or MetaCyc, so a group may be only a fragment of its pathway.

1. ATP:CMP phosphotransferase, EC 2.7.4.14, 2.7.4.25
   ATP + CMP + H+ ⇌ ADP + CDP  (cytosol)
   Genes: NHAL_RS12780

2. 2'-Deoxycytidine diphosphate:oxidized-thioredoxin 2'-oxidoreductase, EC 1.17.4.1
   CDP + trdrd → H2O + dCDP + trdox  (cytosol)
   Genes: NHAL_RS03170 or NHAL_RS19610

3. ATP:dCDP phosphotransferase, EC 2.7.4.6
   ATP + dCDP ⇌ ADP + dCTP  (cytosol)
   Genes: NHAL_RS05370

4. dCTP aminohydrolase, EC 3.5.4.13
   H2O + H+ + dCTP → NH3 + dUTP  (cytosol)
   Genes: NHAL_RS04285

5. ATP:dUDP phosphotransferase, EC 2.7.4.6
   ATP + dUDP ⇌ ADP + dUTP  (cytosol)
   Genes: NHAL_RS05370

6. dUTP nucleotidohydrolase, EC 3.6.1.19, 3.6.1.23
   H2O + dUTP → PPi + 2 H+ + dUMP  (cytosol)
   Genes: NHAL_RS18445

7. 2'-Deoxyuridine 5'-monophosphate phosphohydrolase, EC 3.1.3.5
   H2O + dUMP → Phosphate + Deoxyuridine  (cytosol)
   Genes: NHAL_RS13380 or NHAL_RS11855

8. 5,10-Methylenetetrahydrofolate:dUMP C-methyltransferase, EC 2.1.1.45
   5-10-Methylenetetrahydrofolate + dUMP → dTMP + Dihydrofolate  (cytosol)
   Genes: NHAL_RS18935

9. Thymidylate 5'-phosphohydrolase, EC 3.1.3.35, 3.1.3.5
   H2O + dTMP → Phosphate + Thymidine  (cytosol)
   Genes: NHAL_RS13380

10. thymidine:phosphate deoxy-alpha-D-ribosyltransferase, EC 2.4.2.2, 2.4.2.4
   Phosphate + Thymidine ⇌ Thymine + deoxyribose-1-phosphate  (cytosol)
   Genes: NHAL_RS13465

11. ATP:dTMP phosphotransferase, EC 2.7.4.12, 2.7.4.13, 2.7.4.9
   ATP + H+ + dTMP ⇌ ADP + dTDP  (cytosol)
   Genes: NHAL_RS15160

12. ATP:dTDP phosphotransferase, EC 2.7.4.6
   ATP + dTDP ⇌ ADP + TTP  (cytosol)
   Genes: NHAL_RS05370

13. ATP:dCMP phosphotransferase, EC 2.7.4.14, 2.7.4.25
   ATP + H+ + dCMP ⇌ ADP + dCDP  (cytosol)
   Genes: NHAL_RS12780

14. NADPH:oxidized-thioredoxin oxidoreductase, EC 1.6.4.5, 1.8.1.9
   NADPH + H+ + trdox ⇌ NADP + trdrd  (cytosol)
   Genes: NHAL_RS16610

15. 2'-Deoxyuridine 5'-diphosphate:oxidized-thioredoxin 2'-oxidoreductase, EC 1.17.4.1
   UDP + trdrd → H2O + dUDP + trdox  (cytosol)
   Genes: NHAL_RS03170 or NHAL_RS19610

16. ATP:CDP phosphotransferase, EC 2.7.4.6
   ATP + CDP ⇌ ADP + CTP  (cytosol)
   Genes: NHAL_RS05370

17. UTP:ammonia ligase(ADP-forming), EC 6.3.4.2
   ATP + NH3 + UTP ⇌ ADP + Phosphate + CTP + 2 H+  (cytosol)
   Genes: NHAL_RS12985

18. CTP aminohydrolase, EC 3.5.4.13
   H2O + CTP + H+ → NH3 + UTP  (cytosol)
   Genes: NHAL_RS04285

19. UTP:L-glutamine amido-ligase (ADP-forming), EC 6.3.4.2
   H2O + ATP + L-Glutamine + UTP → ADP + Phosphate + L-Glutamate + CTP + 2 H+  (cytosol)
   Genes: NHAL_RS12985

20. ATP:UDP phosphotransferase, EC 2.7.4.6
   ATP + UDP ⇌ ADP + UTP  (cytosol)
   Genes: NHAL_RS05370

21. 2'-Deoxycytidine 5'-monophosphate phosphohydrolase, EC 3.1.3.-, 3.1.3.5
   H2O + dCMP → Phosphate + Deoxycytidine  (cytosol)
   Genes: NHAL_RS13380

22. Orotidine-5'-phosphate:diphosphate phospho-alpha-D-ribosyl-transferase, EC 2.4.2.10
   PRPP + Orotate → PPi + H+ + Orotidylic acid  (cytosol)
   Genes: NHAL_RS18420

23. orotidine-5'-phosphate carboxy-lyase (UMP-forming), EC 4.1.1.23
   H+ + Orotidylic acid → CO2 + UMP  (cytosol)
   Genes: NHAL_RS11425

24. Uridine 5'-monophosphate phosphohydrolase, EC 3.1.3.5
   H2O + UMP → Phosphate + Uridine  (cytosol)
   Genes: NHAL_RS13380

25. ATP:UMP phosphotransferase, EC 2.7.4.14, 2.7.4.22, 2.7.4.4
   ATP + H+ + UMP → ADP + UDP  (cytosol)

26. (S)-Dihydroorotate amidohydrolase, EC 3.5.2.3
   H2O + S-Dihydroorotate ⇌ H+ + N-Carbamoyl-L-aspartate  (cytosol)
   Genes: NHAL_RS01040 and NHAL_RS03205

27. Cytidine-5'-monophosphate phosphohydrolase, EC 3.1.3.5, 3.1.3.91
   H2O + CMP → Phosphate + Cytidine  (cytosol)
   Genes: NHAL_RS13380

28. ITP:cytidine 5'-phosphotransferase, EC 2.7.1.48
   ITP + Cytidine ⇌ CMP + H+ + IDP  (cytosol)
   Genes: NHAL_RS12780

29. uracil hydro-lyase (adding D-ribose 5-phosphate;pseudouridine-5'-phosphate-forming), EC 3.2.-.-, 4.2.1.70
   Uracil + ribose-5-phosphate → H2O + Pseudouridine 5'-phosphate  (cytosol)
   Genes: (NHAL_RS13445 and NHAL_RS09555) or (NHAL_RS17875 and NHAL_RS17325 and NHAL_RS02480)

30. UMP:diphosphate phospho-alpha-D-ribosyltransferase, EC 2.4.2.9
   Uracil + PRPP → PPi + H+ + UMP  (cytosol)
   Genes: NHAL_RS01050

31. hydrogen-carbonate:L-glutamine amido-ligase (ADP-forming, carbamate-phosphorylating), EC 6.3.5.5
   H2O + 2 ATP + L-Glutamine + H2CO3 → 2 ADP + Phosphate + L-Glutamate + 2 H+ + Carbamoylphosphate  (cytosol)
   Genes: NHAL_RS18000 and NHAL_RS18005

32. Carbamoyl-phosphate:L-aspartate carbamoyltransferase, EC 2.1.3.2
   L-Aspartate + Carbamoylphosphate → Phosphate + H+ + N-Carbamoyl-L-aspartate  (cytosol)
   Genes: NHAL_RS10805 and NHAL_RS01045

Genes: NHAL_RS12780, NHAL_RS05370, NHAL_RS13380, NHAL_RS11425, NHAL_RS18420, NHAL_RS01040, NHAL_RS03205, NHAL_RS13465, NHAL_RS13445, NHAL_RS09555, NHAL_RS17875, NHAL_RS17325, NHAL_RS02480, NHAL_RS01050, NHAL_RS12985, NHAL_RS10805, NHAL_RS01045, NHAL_RS04285, NHAL_RS18000, NHAL_RS18005, NHAL_RS03170, NHAL_RS19610, NHAL_RS11855, NHAL_RS18445, NHAL_RS15160, NHAL_RS16610, NHAL_RS18935

Subsystem: Pyrimidine metabolism